One subsystem of Path2Models BMID000000140762, a genome-scale metabolic model of Chlorobium phaeobacteroides (strain DSM 266): 31 reactions and 11 genes.
The model assigns no subsystems; reactions are grouped by the KEGG pathway of their KEGG reaction, so a group may be only a fragment of its pathway. Arrows are two-way because the pipeline did not curate directions.

1. R07858
   Isorenieratene ⇌ beta-Isorenieratene  (intracellular)
   Genes: Cpha266_0659

2. R07857
   all-trans-beta-carotene ⇌ beta-Isorenieratene  (intracellular)
   Genes: Cpha266_0659

3. lycopene hydro-lyase (1-hydroxy-1,2-dihydrolycopene-forming), EC 4.2.1.131
   H2O + 3,4-Dihydroanhydrorhodovibrin ⇌ 3',4'-Dihydrorhodovibrin  (intracellular)
   Genes: Cpha266_0428

4. lycopene hydro-lyase (1-hydroxy-1,2-dihydrolycopene-forming), EC 4.2.1.131
   H2O + anhydrorhodovibrin ⇌ rhodovibrin  (intracellular)
   Genes: Cpha266_0428

5. lycopene hydro-lyase (1-hydroxy-1,2-dihydrolycopene-forming), EC 4.2.1.131
   H2O + lycopene ⇌ rhodopin  (intracellular)
   Genes: Cpha266_0428

6. lycopene hydro-lyase (1-hydroxy-1,2-dihydrolycopene-forming), EC 4.2.1.131
   H2O + spheroiden-2-one ⇌ Hydroxyspheroidenone  (intracellular)
   Genes: Cpha266_0428

7. lycopene hydro-lyase (1-hydroxy-1,2-dihydrolycopene-forming), EC 4.2.1.131
   H2O + spheroidene ⇌ Hydroxyspheroidene  (intracellular)
   Genes: Cpha266_0428

8. carotenoid beta-end group lyase (decyclizing), EC 5.5.1.19
   all-trans-beta-carotene ⇌ gamma-carotene  (intracellular)
   Genes: Cpha266_0474

9. R07541
   gamma-carotene ⇌ Chlorobactene  (intracellular)
   Genes: Cpha266_0659

10. lycopene hydro-lyase (1-hydroxy-1,2-dihydrolycopene-forming), EC 4.2.1.131
   H2O + Chlorobactene ⇌ Hydroxychlorobactene  (intracellular)
   Genes: Cpha266_0428

11. R07544
   Hydroxychlorobactene ⇌ Hydroxychlorobactene glucoside  (intracellular)
   Genes: Cpha266_2356

12. R07545
   Hydroxychlorobactene glucoside ⇌ Hydroxychlorobactene glucoside ester  (intracellular)
   Genes: Cpha266_1013

13. lycopene hydro-lyase (1-hydroxy-1,2-dihydrolycopene-forming), EC 4.2.1.131
   gamma-carotene + H2O ⇌ 1'-Hydroxy-gamma-carotene  (intracellular)
   Genes: Cpha266_0428

14. R07546
   1'-Hydroxy-gamma-carotene ⇌ 1'-Hydroxy-gamma-carotene glucoside  (intracellular)
   Genes: Cpha266_2356

15. R07547
   1'-Hydroxy-gamma-carotene glucoside ⇌ 1'-Hydroxy-gamma-carotene glucoside ester  (intracellular)
   Genes: Cpha266_1013

16. carotenoid beta-end group lyase (decyclizing), EC 5.5.1.19
   lycopene ⇌ gamma-carotene  (intracellular)
   Genes: Cpha266_0474

17. Geranylgeranyl-diphosphate:geranylgeranyl-diphosphate geranylgeranyltransferase, EC 2.5.1.32, 2.5.1.99
   2 Geranylgeranyl diphosphate ⇌ diphosphate(3-) + (1R,2R,3R)-prephytoene diphosphate  (intracellular)
   Genes: Cpha266_1738

18. prephytoene diphosphate:geranylgeranyl-diphosphate geranylgeranyltransferase, EC 2.5.1.32
   diphosphate(3-) + 15-cis-phytoene ⇌ (1R,2R,3R)-prephytoene diphosphate  (intracellular)
   Genes: Cpha266_1738

19. prephytoene diphosphate:geranylgeranyl-diphosphate geranylgeranyltransferase, EC 2.5.1.32, 2.5.1.99
   diphosphate(3-) + all-trans-phytoene ⇌ (1R,2R,3R)-prephytoene diphosphate  (intracellular)
   Genes: Cpha266_1738 or MetaCyc_GHX4_1775_MONOMER

20. farnesyl-diphosphate:farnesyl-diphosphate farnesyltransferase, EC 2.5.1.-, 2.5.1.103, 2.5.1.21, 2.5.1.96
   2 Farnesyl diphosphate ⇌ diphosphate(3-) + presqualene diphosphate  (intracellular)
   Genes: MetaCyc_GHX4_1775_MONOMER

21. 9,9'-dicis-zeta-carotene:quinone oxidoreductase, EC 1.3.5.6
   a quinone + 9,9'-di-cis-zeta-carotene ⇌ a quinol + 7,9,9'-tri-cis-neurosporene  (intracellular)
   Genes: Cpha266_0830

22. 7,9,9'-tricis-neurosporene:quinone oxidoreductase, EC 1.3.5.6
   a quinone + 7,9,9'-tri-cis-neurosporene ⇌ 7,7',9,9'-tetra-cis-lycopene + a quinol  (intracellular)
   Genes: Cpha266_0830

23. 7,9,7',9'-tetracis-lycopene cis-trans-isomerase, EC 5.2.1.13
   lycopene ⇌ 7,7',9,9'-tetra-cis-lycopene  (intracellular)
   Genes: Cpha266_0874

24. lycopene hydro-lyase (1-hydroxy-1,2-dihydrolycopene-forming), EC 4.2.1.131
   H2O + neurosporene ⇌ 1-hydroxyneurosporene  (intracellular)
   Genes: Cpha266_0428

25. Neurosporene, hydrogen-donor:oxygen oxidoreductase, EC 1.3.5.6, 1.3.99.26, 1.3.99.30, 1.3.99.31
   2 H2O + lycopene + an oxidized electron acceptor ⇌ AH2 + dioxygen + neurosporene  (intracellular)
   Genes: Cpha266_0830

26. zeta-Carotene, hydrogen-donor:oxygen oxidoreductase, EC 1.3.5.6, 1.3.99.26, 1.3.99.28, 1.3.99.30, 1.3.99.31
   2 H2O + an oxidized electron acceptor + neurosporene ⇌ all-trans-zeta-carotene + AH2 + dioxygen  (intracellular)
   Genes: Cpha266_0830

27. 15-cis-phytoene:acceptor oxidoreductase, EC 1.3.5.5, 1.3.99.-, 1.3.99.28, 1.3.99.29, 1.3.99.30, 1.3.99.31
   all-trans-zeta-carotene + AH2 ⇌ all-trans-phytofluene + an oxidized electron acceptor  (intracellular)
   Genes: Cpha266_1173 or MetaCyc_GHX4_890_MONOMER

28. 15-cis-phytoene:plastoquinone oxidoreductase, EC 1.3.5.5
   all-trans-phytofluene + AH2 ⇌ all-trans-phytoene + an oxidized electron acceptor  (intracellular)
   Genes: Cpha266_1173

29. 15-cis-phytoene:acceptor oxidoreductase, EC 1.3.99.-, 1.3.99.28, 1.3.99.29, 1.3.99.30, 1.3.99.31
   15-cis-phytoene + an oxidized electron acceptor ⇌ all-trans-phytofluene + AH2  (intracellular)
   Genes: MetaCyc_GHX4_890_MONOMER

30. 15-cis-phytoene:plastoquinone oxidoreductase, EC 1.3.5.5
   15-cis-phytoene + Plastoquinone ⇌ 15,9'-di-cis-phytofluene + Plastoquinol  (intracellular)
   Genes: Cpha266_1173

31. 15,9'-dicis-phytofluene:plastoquinone oxidoreductase, EC 1.3.5.5
   9,9',15-tri-cis-zeta-carotene + Plastoquinol ⇌ 15,9'-di-cis-phytofluene + Plastoquinone  (intracellular)
   Genes: Cpha266_1173

Genes: Cpha266_0659, Cpha266_1013, Cpha266_2356, Cpha266_0428, Cpha266_0830, Cpha266_1173, MetaCyc_GHX4_890_MONOMER, Cpha266_0474, Cpha266_1738, MetaCyc_GHX4_1775_MONOMER, Cpha266_0874

Subsystem: Carotenoid biosynthesis